One subsystem of Path2Models BMID000000141616, a genome-scale metabolic model of Flavobacterium psychrophilum (strain JIP02/86 / ATCC 49511): 13 reactions and 10 genes.
The model assigns no subsystems; reactions are grouped by the KEGG pathway of their KEGG reaction, so a group may be only a fragment of its pathway. Arrows are two-way because the pipeline did not curate directions.

- H(+) + CMP + 3-sn-phosphatidyl-L-serine <=> a CDP-diacylglycerol + L-serine in the intracellular. CDP-diacylglycerol:L-serine 3-phosphatidyltransferase (EC 2.7.8.8), encoded by FP1239.
- H(+) + diphosphate(3-) + a CDP-diacylglycerol <=> H(+) + a 1,2-diacylglycerol-3-phosphate + CTP(3-) in the intracellular. CTP:phosphatidate cytidyltransferase (EC 2.7.7.41), encoded by FP0605.
- a 1,2-diacylglycerol-3-phosphate + CoA <=> 1-acyl-sn-glycerol 3-phosphate + acyl-CoA in the intracellular. acyl-CoA:1-acyl-sn-glycerol-3-phosphate 2-O-acyltransferase (EC 2.3.1.51), encoded by FP0052 or FP2246 or MetaCyc_GJEP_3951_MONOMER.
- H(+) + a 1,2-diacylglycerol-3-phosphate + ADP <=> ATP + 1,2-diacyl-sn-glycerol in the intracellular. ATP:1,2-diacylglycerol 3-phosphotransferase (EC 2.7.1.107), encoded by FP1593.
- 1,2-diacyl-sn-glycerol + phosphate <=> a 1,2-diacylglycerol-3-phosphate + H2O in the intracellular. 1,2-diacyl-sn-glycerol 3-phosphate phosphohydrolase (EC 3.1.3.4, 3.1.3.81), encoded by FP1593.
- H(+) + a 1,2-diacylglycerol-3-phosphate + CDP <=> 1,2-diacyl-sn-glycerol + CTP(3-) in the intracellular. CTP:1,2-diacyl-sn-glycerol 3-phosphotransferase (EC 2.7.1.174), encoded by FP1593.
- ethanolamine + 3-sn-phosphatidyl-L-serine <=> sn-glycero-3-phosphoethanolamine zwitterion + L-serine in the intracellular. L-1-phosphatidylethanolamine:L-serine phosphatidyltransferase (EC 2.7.8.29), encoded by FP0606.
- H2O + sn-glycero-3-phosphoethanolamine zwitterion <=> H(+) + ethanolamine + sn-glycerol 3-phosphate(2-) in the intracellular. sn-Glycero-3-phosphoethanolamine glycerophosphohydrolase (EC 3.1.4.2, 3.1.4.46), encoded by FP0307.
- H(+) + NADH(2-) + glycerone phosphate <=> sn-glycerol 3-phosphate(2-) + NAD(+) in the intracellular. sn-Glycerol-3-phosphate:NAD+ 2-oxidoreductase (EC 1.1.1.261, 1.1.1.8, 1.1.1.94), encoded by FP0141.
- H(+) + NADPH + glycerone phosphate <=> NADP(+) + sn-glycerol 3-phosphate(2-) in the intracellular. sn-Glycerol-3-phosphate:NADP+ 2-oxidoreductase (EC 1.1.1.261, 1.1.1.94), encoded by FP0141.
- H2O + L-alpha-glycerophosphocholine <=> H(+) + sn-glycerol 3-phosphate(2-) + choline in the intracellular. sn-Glycero-3-phosphocholine glycerophosphohydrolase (EC 3.1.4.2, 3.1.4.46), encoded by FP0307.
- H(+) + 3-sn-phosphatidyl-L-serine <=> CO(2) + sn-glycero-3-phosphoethanolamine zwitterion in the intracellular. Phsophatidyl-L-serine carboxy-lyase (EC 4.1.1.65), encoded by FP0606.
- diphosphate(3-) + sn-3-O-(geranylgeranyl)glycerol 1-phosphate(2-) <=> sn-glycerol 1-phosphate(2-) + Geranylgeranyl diphosphate in the intracellular. Geranylgeranyl diphosphate:sn-glyceryl phosphate geranylgeranyltransferase (EC 2.5.1.41), encoded by MetaCyc_GJEP_540_MONOMER.

Subsystem: Glycerophospholipid metabolism